One subsystem of EMBL GEMs Bacteroides neonati MS4, a genome-scale metabolic model of Bacteroides neonati MS4: 5 reactions and 9 genes.
The model file names no subsystems; reactions are grouped by the subsystem or pathway that their identifiers have in BiGG, VMH, KEGG or MetaCyc, so a group may be only a fragment of its pathway.

1. Acetate kinase, EC 2.7.2.15
   Acetate + ATP ⇌ Acetyl phosphate + ADP  (cytosol)
   Genes: WP_042370380.1 or WP_042370685.1

2. Phosphotransacetylase, EC 2.3.1.8
   Acetyl-CoA + Phosphate ⇌ Acetyl phosphate + CoA  (cytosol)
   Genes: WP_042366683.1 or WP_042370684.1

3. Aldose reductase (acetol)
   Acetol + H+ + NADPH → (S)-Propane-1,2-diol + NADP+  (cytosol)

4. Oxaloacetate decarboxylase, EC 4.1.1.3
   H+ + Oxaloacetate → CO2 + Pyruvate  (cytosol)
   Genes: WP_042368263.1

5. Pyruvate formate lyase, EC 2.3.1.54
   CoA + Pyruvate → Acetyl-CoA + Formate  (cytosol)
   Genes: WP_042367777.1 or (WP_042367777.1 and WP_042367779.1) or (WP_042372064.1 and WP_042372066.1)

Subsystem: Pyruvate metabolism